One carbon pool by folate in Selenomonas ruminantium subsp. lactilytica (strain NBRC 103574 / TAM6421)
Subsystem of Path2Models BMID000000140357, a genome-scale metabolic model of Selenomonas ruminantium subsp. lactilytica (strain NBRC 103574 / TAM6421). It holds 17 reactions and 12 genes.
The model assigns no subsystems; reactions are grouped by the KEGG pathway of their KEGG reaction, so a group may be only a fragment of its pathway. Arrows are two-way because the pipeline did not curate directions.

1. 5,10-methylenetetrahydrofolate,NADPH:dUMP C-methyltransferase (MNXR16754_i), EC 2.1.1.148
   H(+) + (6R)-5,10-methylenetetrahydrofolate + dUMP + NADPH ⇌ dTMP + NADP(+) + (6S)-5,6,7,8-tetrahydrofolate  (intracellular)
   Genes: SELR_07700
   KEGG R06613

2. 5-methyltetrahydrofolate:NADP+ oxidoreductase (MNXR3645_i), EC 1.5.1.20, 1.7.99.5
   H(+) + (6R)-5,10-methylenetetrahydrofolate + NADPH ⇌ 5-methyltetrahydrofolate(2-) + NADP(+)  (intracellular)
   Genes: SELR_21600
   KEGG R01224

3. 5-Methyltetrahydrofolate:L-homocysteine S-methyltransferase (MNXR3495_i), EC 2.1.1.13, 2.1.1.14
   L-methionine zwitterion + (6S)-5,6,7,8-tetrahydrofolate ⇌ homocysteine zwitterion + 5-methyltetrahydrofolate(2-)  (intracellular)
   Genes: SELR_28120 or SELR_pSRC100310
   KEGG R00946

4. 5-methyltetrahydrofolate:NAD+ oxidoreductase (MNXR3644_i), EC 1.5.1.20
   H(+) + NADH(2-) + (6R)-5,10-methylenetetrahydrofolate ⇌ 5-methyltetrahydrofolate(2-) + NAD(+)  (intracellular)
   Genes: SELR_21600
   KEGG R07168

5. 5-methyltetrahydrofolate:ferredoxin oxidoreductase (MNXR8683_i), EC 1.5.7.1
   2 H(+) + 2 reduced ferredoxin + (6R)-5,10-methylenetetrahydrofolate ⇌ 2 oxidized ferredoxin + 5-methyltetrahydrofolate(2-)  (intracellular)
   Genes: SELR_21600
   KEGG R01217

6. 5,10-methylenetetrahydrofolate:NAD+ oxidoreductase (MNXR3643_i), EC 1.5.1.15, 1.5.1.5
   (6R)-5,10-methylenetetrahydrofolate + NAD(+) ⇌ NADH(2-) + (6R)-5,10-methenyltetrahydrofolate  (intracellular)
   Genes: SELR_11530
   KEGG R01218

7. R04326 (MNXR15637_i), EC 2.1.2.2
   H2O + N(1)-(5-phospho-D-ribosyl)glycinamide(1-) + (6R)-5,10-methenyltetrahydrofolate ⇌ 2 H(+) + N(2)-formyl-N(1)-(5-phospho-D-ribosyl)glycinamide(2-) + (6S)-5,6,7,8-tetrahydrofolate  (intracellular)
   Genes: SELR_07490
   KEGG R04326

8. 10-Formyltetrahydrofolate:5'-phosphoribosylglycinamide formyltransferase (MNXR2551_i), EC 2.1.2.2
   H(+) + N(2)-formyl-N(1)-(5-phospho-D-ribosyl)glycinamide(2-) + (6S)-5,6,7,8-tetrahydrofolate ⇌ 10-formyltetrahydrofolate(2-) + N(1)-(5-phospho-D-ribosyl)glycinamide(1-)  (intracellular)
   Genes: SELR_07490 or SELR_07500 or SELR_11540 or SELR_28150
   KEGG R04325

9. 10-Formyltetrahydrofolate:5'-phosphoribosyl-5-amino-4-imidazolecarboxamide formyltransferase (MNXR588_i), EC 2.1.2.3
   10-formyltetrahydrofolate(2-) + 5-amino-1-(5-phospho-D-ribosyl)imidazole-4-carboxamide(2-) ⇌ 5-formamido-1-(5-phospho-D-ribosyl)imidazole-4-carboxamide(2-) + (6S)-5,6,7,8-tetrahydrofolate  (intracellular)
   Genes: SELR_07500 or SELR_28150 or SELR_07490 or SELR_11540
   KEGG R04560

10. 5,10-Methylenetetrahydrofolate:glycine hydroxymethyltransferase (MNXR2619_i), EC 2.1.2.1
   (6R)-5,10-methylenetetrahydrofolate + H2O + glycine ⇌ L-serine + (6S)-5,6,7,8-tetrahydrofolate  (intracellular)
   Genes: SELR_26260
   KEGG R00945

11. 10-Formyltetrahydrofolate:L-methionyl-tRNA N-formyltransferase (MNXR55425_i), EC 2.1.2.9
   (6S)-5,6,7,8-tetrahydrofolate + N-formylmethionyl-tRNA(fMet) ⇌ 10-formyltetrahydrofolate(2-) + Met-tRNA(Met)  (intracellular)
   Genes: SELR_17640
   KEGG R03940

12. 5,10-Methenyltetrahydrofolate 5-hydrolase (decyclizing) (MNXR3641_i), EC 3.5.4.9, 6.3.4.3
   H2O + (6R)-5,10-methenyltetrahydrofolate ⇌ H(+) + 10-formyltetrahydrofolate(2-)  (intracellular)
   Genes: SELR_11530
   KEGG R01655

13. Formate:tetrahydrofolate ligase (ADP-forming) (MNXR2319_i), EC 3.5.4.9, 6.3.4.3
   ATP + formate + (6S)-5,6,7,8-tetrahydrofolate ⇌ 10-formyltetrahydrofolate(2-) + ADP + phosphate  (intracellular)
   Genes: SELR_11540 or SELR_07490 or SELR_07500 or SELR_28150
   KEGG R00943

14. 5,10-Methylenetetrahydrofolate:D-alanine 2-hydroxymethyltransferase (MNXR14750_i), EC 2.1.2.7
   D-alanine zwitterion + (6R)-5,10-methylenetetrahydrofolate + H2O ⇌ 2-methylserine zwitterion + (6S)-5,6,7,8-tetrahydrofolate  (intracellular)
   Genes: SELR_26260
   KEGG R01225

15. S-aminomethyldihydrolipoylprotein:(6S)-tetrahydrofolate aminomethyltransferase (ammonia-forming) (MNXR55550_i), EC 2.1.2.10
   NH4(+) + dihydrolipoylprotein + (6R)-5,10-methylenetetrahydrofolate ⇌ (6S)-5,6,7,8-tetrahydrofolate + S(8)-aminomethyldihydrolipoylprotein  (intracellular)
   Genes: SELR_26260
   KEGG R04125

16. 5,10-methylenetetrahydrofolate:NADP+ oxidoreductase (MNXR3642_i), EC 1.5.1.5
   (6R)-5,10-methylenetetrahydrofolate + NADP(+) ⇌ (6R)-5,10-methenyltetrahydrofolate + NADPH  (intracellular)
   Genes: SELR_11530
   KEGG R01220

17. 5-Formyltetrahydrofolate cyclo-ligase (ADP-forming) (MNXR55443_i), EC 6.3.3.2
   H(+) + ATP + 5-Formyltetrahydrofolate ⇌ H(+) + (6R)-5,10-methenyltetrahydrofolate + ADP + phosphate  (intracellular)
   Genes: SELR_07570
   KEGG R02301